A KEGG organism pathway
Organism: Halobaculum roseum (Prokaryotes > Archaea > Methanobacteriota > Halobaculum) (part 2 of 2)
The steps and any description are KEGG's general ones. This genome's genes are matched to them by orthology.

Further reactions:
  L-Aspartate <=> 4-Phospho-L-aspartate. ATP + L-Aspartate <=> ADP + 4-Phospho-L-aspartate (R00480, EC 2.7.2.4). Catalysed by aspartate kinase: K6T36_08575.
  4-Phospho-L-aspartate <=> L-Aspartate 4-semialdehyde. L-Aspartate 4-semialdehyde + Orthophosphate + NADP+ <=> 4-Phospho-L-aspartate + NADPH + H+ (R02291, EC 1.2.1.11). Catalysed by aspartate-semialdehyde dehydrogenase: asd (K6T36_01400).
  3-Oxopropanoate <=> Acetyl-CoA. 3-Oxopropanoate + CoA + NAD+ <=> Acetyl-CoA + CO2 + NADH + H+ (R00705, EC 1.2.1.18, 1.2.1.27). Catalysed by malonate-semialdehyde dehydrogenase (acetylating) / methylmalonate-semialdehyde dehydrogenase: K6T36_02460.
  3-Oxopropanoate <=> Acetyl-CoA. 3-Oxopropanoate + CoA + NADP+ <=> Acetyl-CoA + CO2 + NADPH + H+ (R00706, EC 1.2.1.18). Catalysed by malonate-semialdehyde dehydrogenase (acetylating) / methylmalonate-semialdehyde dehydrogenase: K6T36_02460.
  (S)-Malate <=> Pyruvate + CO2. (S)-Malate + NADP+ <=> Pyruvate + CO2 + NADPH + H+ (R00216, EC 1.1.1.40). Catalysed by malate dehydrogenase (oxaloacetate-decarboxylating)(NADP+): K6T36_15130, K6T36_16840.
  3'-Phosphoadenylyl sulfate <=> Sulfite. Thioredoxin + 3'-Phosphoadenylyl sulfate <=> Thioredoxin disulfide + Sulfite + Adenosine 3',5'-bisphosphate (R02021, EC 1.8.4.8). Catalysed by phosphoadenosine phosphosulfate reductase: K6T36_00425.
  Nitrite <=> Nitric oxide. Nitric oxide + H2O + Ferricytochrome c <=> Nitrite + Ferrocytochrome c + H+ (R00783, EC 1.7.2.1). Catalysed by nitrite reductase (NO-forming): nirK (K6T36_17560).
  Nitrite <=> Nitric oxide. Nitric oxide + H2O + Oxidized azurin <=> Nitrite + Reduced azurin + H+ (R00785, EC 1.7.2.1). Catalysed by nitrite reductase (NO-forming): nirK.
  Nitrate <=> Nitrite. Nitrate + Hydroquinone <=> Nitrite + Quinone + H2O (R09497, EC 1.7.5.1). Catalysed by nitrate reductase / nitrite oxidoreductase, alpha subunit: K6T36_17620; nitrate reductase / nitrite oxidoreductase, beta subunit: K6T36_17615.
  Thiosulfate <=> Tetrathionate. 2 Thiosulfate + Decylubiquinone <=> Tetrathionate + Decylubiquinol (R07177, EC 1.8.5.2). Catalysed by thiosulfate dehydrogenase (quinone) large subunit: K6T36_03680, K6T36_08355, K6T36_16490, K6T36_18170.
  Nitric oxide <=> Nitrous oxide. 2 Nitric oxide + 2 Ferrocytochrome c + 2 H+ <=> Nitrous oxide + 2 Ferricytochrome c + H2O (R00294, EC 1.7.2.5). Catalysed by nitric oxide reductase subunit B: K6T36_17580.
  Acetaldehyde <=> Acetate. Acetaldehyde + NAD+ + H2O <=> Acetate + NADH + H+ (R00710, EC 1.2.1.3). Catalysed by aldehyde dehydrogenase (NAD+): K6T36_05570.
  Acetate <=> Acetyl-CoA. ATP + Acetate + CoA <=> ADP + Acetyl-CoA + Orthophosphate (R00229, EC 6.2.1.13). Catalysed by acetate---CoA ligase (ADP-forming): K6T36_16520, K6T36_17040.
  Succinate <=> Succinyl-CoA. Succinyl-CoA + Acetate <=> Acetyl-CoA + Succinate (R10343, EC 2.8.3.18). Catalysed by succinyl-CoA:acetate CoA-transferase: K6T36_16460.
  Pyruvate <=> Phosphoenolpyruvate. ATP + Pyruvate <=> ADP + Phosphoenolpyruvate (R00200, EC 2.7.1.40). Catalysed by pyruvate kinase: pyk (K6T36_13685).
  Phosphoenolpyruvate <=> Enolpyruvoyl-2-diphospho-5'-guanosine. Phosphoenolpyruvate + GTP <=> Enolpyruvoyl-2-diphospho-5'-guanosine + Diphosphate (R12646, EC 2.7.7.105). Catalysed by 2-phospho-L-lactate/phosphoenolpyruvate guanylyltransferase: K6T36_06235.
  Enolpyruvoyl-2-diphospho-5'-guanosine + 7,8-Didemethyl-8-hydroxy-5-deazariboflavin <=> Dehydro coenzyme F420-0. Enolpyruvoyl-2-diphospho-5'-guanosine + 7,8-Didemethyl-8-hydroxy-5-deazariboflavin <=> GMP + Dehydro coenzyme F420-0 (R12648, EC 2.7.8.28). Catalysed by LPPG:FO 2-phospho-L-lactate transferase: cofD.
  Pyruvate <=> Acetyl-CoA. Pyruvate + CoA + NAD+ <=> Acetyl-CoA + CO2 + NADH + H+ (R00209, EC 1.2.1.104). Catalysed by pyruvate dehydrogenase E1 component subunit alpha: K6T36_06510, pdhA (K6T36_08450), K6T36_12950; pyruvate dehydrogenase E1 component subunit beta: K6T36_08445; dihydrolipoyl dehydrogenase: lpdA (K6T36_07995); pyruvate dehydrogenase E2 component (dihydrolipoyllysine-residue acetyltransferase): K6T36_08440.
  Pyruvate + Succinate semialdehyde <=> 2,4-Dihydroxyhept-2-enedioate. Succinate semialdehyde + Pyruvate <=> 2,4-Dihydroxyhept-2-enedioate (R01647, EC 4.1.2.52). Catalysed by 4-hydroxy-2-oxoheptanedioate aldolase: K6T36_06140.
  Succinate semialdehyde <=> Succinate. Succinate semialdehyde + NAD+ + H2O <=> Succinate + NADH + H+ (R00713, EC 1.2.1.16). Catalysed by succinate-semialdehyde dehydrogenase / glutarate-semialdehyde dehydrogenase: K6T36_03835.
  Succinate semialdehyde <=> Succinate. Succinate semialdehyde + NADP+ + H2O <=> Succinate + NADPH + H+ (R00714, EC 1.2.1.16, 1.2.1.79). Catalysed by succinate-semialdehyde dehydrogenase / glutarate-semialdehyde dehydrogenase: K6T36_03835.
  (S)-3-Hydroxybutanoyl-CoA <=> Acetoacetyl-CoA. (S)-3-Hydroxybutanoyl-CoA + NADP+ <=> Acetoacetyl-CoA + NADPH + H+ (R01976, EC 1.1.1.157). Catalysed by 3-hydroxybutyryl-CoA dehydrogenase: K6T36_02610, K6T36_04810.
  L-Glutamate <=> L-Glutamine. 2 L-Glutamate + 2 Oxidized ferredoxin <=> L-Glutamine + 2-Oxoglutarate + 2 Reduced ferredoxin + 2 H+ (R00021, EC 1.4.7.1). Catalysed by glutamate synthase (ferredoxin): gltB (K6T36_14635).
  L-Glutamate <=> 2-Oxoglutarate. L-Glutamate + NAD+ + H2O <=> 2-Oxoglutarate + Ammonia + NADH + H+ (R00243, EC 1.4.1.3). Catalysed by glutamate dehydrogenase (NAD(P)+): K6T36_02670, K6T36_02675, K6T36_16290.
  2-Oxoglutarate <=> Succinyl-CoA. 2-Oxoglutarate + CoA + NAD+ <=> Succinyl-CoA + CO2 + NADH + H+ (R08549, EC 1.2.1.105). Catalysed by dihydrolipoyl dehydrogenase: lpdA.
  4-Aminobutanoate <=> Succinate semialdehyde. 4-Aminobutanoate + 2-Oxoglutarate <=> Succinate semialdehyde + L-Glutamate (R01648, EC 2.6.1.19). Catalysed by 4-aminobutyrate aminotransferase: K6T36_06065.
  L-Glutamate <=> L-Glutamyl-tRNA(Glu). tRNA(Glu) + L-Glutamate + ATP <=> L-Glutamyl-tRNA(Glu) + Diphosphate + AMP (R05578, EC 6.1.1.17). Catalysed by glutamyl-tRNA synthetase: K6T36_02465.
  L-Glutamyl-tRNA(Glu) <=> (S)-4-Amino-5-oxopentanoate. L-Glutamyl-tRNA(Glu) + NADPH + H+ <=> (S)-4-Amino-5-oxopentanoate + tRNA(Glu) + NADP+ (R04109, EC 1.2.1.70). Catalysed by glutamyl-tRNA reductase: hemA (K6T36_06880).
  (S)-4-Amino-5-oxopentanoate <=> 5-Aminolevulinate. 5-Aminolevulinate <=> (S)-4-Amino-5-oxopentanoate (R02272, EC 5.4.3.8). Catalysed by glutamate-1-semialdehyde 2,1-aminomutase: K6T36_09920.
  5-Aminolevulinate <=> Porphobilinogen. 2 5-Aminolevulinate <=> Porphobilinogen + 2 H2O (R00036, EC 4.2.1.24). Catalysed by porphobilinogen synthase: hemB (K6T36_07870).
  Porphobilinogen <=> Hydroxymethylbilane. 4 Porphobilinogen + H2O <=> Hydroxymethylbilane + 4 Ammonia (R00084, EC 2.5.1.61). Catalysed by hydroxymethylbilane synthase: hemC (K6T36_09900).
  Hydroxymethylbilane <=> Uroporphyrinogen III. Hydroxymethylbilane <=> Uroporphyrinogen III + H2O (R03165, EC 4.2.1.75). Catalysed by uroporphyrinogen-III synthase: K6T36_09910.
  Uroporphyrinogen III <=> Precorrin 2. 2 S-Adenosyl-L-methionine + Uroporphyrinogen III <=> 2 S-Adenosyl-L-homocysteine + Precorrin 2 (R03194, EC 2.1.1.107). Catalysed by uroporphyrin-III C-methyltransferase: cobA (K6T36_09905).
  Isocitrate <=> Glyoxylate. Isocitrate <=> Succinate + Glyoxylate (R00479, EC 4.1.3.1). Catalysed by isocitrate/methylisocitrate lyase: aceA.
  3-Phospho-D-glycerate <=> 3-Phosphonooxypyruvate. 3-Phospho-D-glycerate + NAD+ <=> 3-Phosphonooxypyruvate + NADH + H+ (R01513, EC 1.1.1.95). Catalysed by D-3-phosphoglycerate dehydrogenase / 2-oxoglutarate reductase: serA (K6T36_09555).
  Glycerone phosphate <=> Methylglyoxal. Glycerone phosphate <=> Methylglyoxal + Orthophosphate (R01016, EC 4.2.3.3). Catalysed by methylglyoxal synthase: K6T36_14660.
  D-Ribose 5-phosphate <=> 5-Phospho-alpha-D-ribose 1-diphosphate. ATP + D-Ribose 5-phosphate <=> AMP + 5-Phospho-alpha-D-ribose 1-diphosphate (R01049, EC 2.7.6.1). Catalysed by ribose-phosphate pyrophosphokinase: prs (K6T36_10145).
  L-Serine <=> O-Acetyl-L-serine. L-Serine + Acetyl-CoA <=> O-Acetyl-L-serine + CoA (R00586, EC 2.3.1.30). Catalysed by serine O-acetyltransferase: K6T36_00250.
  Hydrogen sulfide + O-Acetyl-L-serine <=> Acetate + L-Cysteine. O-Acetyl-L-serine + Hydrogen sulfide <=> L-Cysteine + Acetate (R00897, EC 2.5.1.47). Catalysed by cysteine synthase: K6T36_04160.
  L-Serine <=> 5,10-Methylenetetrahydromethanopterin. L-Serine + 5,6,7,8-Tetrahydromethanopterin <=> 5,10-Methylenetetrahydromethanopterin + Glycine + H2O (R09099, EC 2.1.2.1). Catalysed by glycine hydroxymethyltransferase: K6T36_01600.
  2-Phospho-D-glycerate <=> 3-Phospho-D-glycerate (R01518, EC 5.4.2.12). Catalysed by 2,3-bisphosphoglycerate-independent phosphoglycerate mutase: gpmI (K6T36_13645); 2,3-bisphosphoglycerate-independent phosphoglycerate mutase: K6T36_17200.
  alpha-D-Glucose 6-phosphate <=> beta-D-Fructose 6-phosphate (R02740, EC 5.3.1.9). Catalysed by glucose-6-phosphate isomerase: K6T36_07355.
  Formate <=> CO2. Formate + NAD+ <=> H+ + CO2 + NADH (R00519, EC 1.17.1.9). Catalysed by formate dehydrogenase major subunit: fdhF (K6T36_01740), K6T36_07030, fdhF (K6T36_17680); formate dehydrogenase iron-sulfur subunit: K6T36_07025.
  2,3-Dihydroxytoluene <=> 2-Hydroxy-6-keto-2,4-heptadienoate. 2,3-Dihydroxytoluene + Oxygen <=> 2-Hydroxy-6-keto-2,4-heptadienoate (R04089, EC 1.13.11.2). Catalysed by catechol 2,3-dioxygenase: K6T36_00105, K6T36_15510.
  Methylitaconate <=> 2,3-Dimethylmaleate (R03070, EC 5.3.3.6). Catalysed by methylitaconate Delta-isomerase: K6T36_17000.
  S-(Hydroxymethyl)glutathione <=> S-Formylglutathione. S-(Hydroxymethyl)glutathione + NAD+ <=> S-Formylglutathione + NADH + H+ (R06983, EC 1.1.1.284). Catalysed by S-(hydroxymethyl)glutathione dehydrogenase / alcohol dehydrogenase: K6T36_11435.
  L-Aspartate 4-semialdehyde <=> (2S,4S)-4-Hydroxy-2,3,4,5-tetrahydrodipicolinate. L-Aspartate 4-semialdehyde + Pyruvate <=> (2S,4S)-4-Hydroxy-2,3,4,5-tetrahydrodipicolinate + H2O (R10147, EC 4.3.3.7). Catalysed by 4-hydroxy-tetrahydrodipicolinate synthase: dapA (K6T36_00315).
  3-Oxopimeloyl-CoA <=> Glutaryl-CoA. 3-Oxopimeloyl-CoA + CoA <=> Glutaryl-CoA + Acetyl-CoA (R05586, EC 2.3.1.16). Catalysed by acetyl-CoA acyltransferase: K6T36_07835.
  Ammonia <=> L-Glutamine. ATP + L-Glutamate + Ammonia <=> ADP + Orthophosphate + L-Glutamine (R00253, EC 6.3.1.2). Catalysed by glutamine synthetase: glnA (K6T36_09620).
  Acrylamide <=> Acrylonitrile. Acrylamide <=> Acrylonitrile + H2O (R05379, EC 4.2.1.84). Catalysed by nitrile hydratase subunit alpha: nthA (K6T36_05925); nitrile hydratase subunit beta: nthB (K6T36_05920).
  Thiosulfate <=> Sulfite. Thiosulfate + Cyanide ion <=> Sulfite + Thiocyanate (R01931, EC 2.8.1.1). Catalysed by thiosulfate/3-mercaptopyruvate sulfurtransferase: K6T36_08490, K6T36_08495.
  O-Phospho-L-serine <=> L-Serine. O-Phospho-L-serine + H2O <=> L-Serine + Orthophosphate (R00582, EC 3.1.3.3). Catalysed by phosphoserine phosphatase: serB (K6T36_09550).
  Ethanol <=> Acetaldehyde. Ethanol + NAD+ <=> Acetaldehyde + NADH + H+ (R00754, EC 1.1.1.1). Catalysed by alcohol dehydrogenase: K6T36_00010, K6T36_11615; S-(hydroxymethyl)glutathione dehydrogenase / alcohol dehydrogenase: K6T36_11435.
  D-Fructose 1-phosphate <=> Glycerone phosphate. D-Fructose 1-phosphate <=> Glycerone phosphate + D-Glyceraldehyde (R02568, EC 4.1.2.13). Catalysed by fructose-bisphosphate aldolase, class I: K6T36_02620; fructose-bisphosphate aldolase / 2-amino-3,7-dideoxy-D-threo-hept-6-ulosonate synthase: K6T36_14065.
  beta-D-Glucose <=> beta-D-Glucose 6-phosphate. ATP + beta-D-Glucose <=> ADP + beta-D-Glucose 6-phosphate (R01600, EC 2.7.1.2). Catalysed by glucokinase: K6T36_12280.
  alpha-D-Glucose <=> alpha-D-Glucose 6-phosphate. ATP + alpha-D-Glucose <=> ADP + alpha-D-Glucose 6-phosphate (R01786, EC 2.7.1.2). Catalysed by glucokinase: K6T36_12280.
  D-Glucose 1-phosphate <=> alpha-D-Glucose 6-phosphate (R00959, EC 5.4.2.2). Catalysed by phosphomannomutase / phosphoglucomutase: glmM (K6T36_09030).
  Benzoyl phosphate <=> Benzoate. Benzoyl phosphate + H2O <=> Benzoate + Orthophosphate (R01421, EC 3.6.1.7). Catalysed by acylphosphatase: K6T36_05495.
  L-Homoserine <=> O-Phospho-L-homoserine. ATP + L-Homoserine <=> ADP + O-Phospho-L-homoserine (R01771, EC 2.7.1.39). Catalysed by homoserine kinase: K6T36_14910.
  O-Phospho-L-homoserine <=> L-Threonine. O-Phospho-L-homoserine + H2O <=> L-Threonine + Orthophosphate (R01466, EC 4.2.3.1). Catalysed by threonine synthase: K6T36_06120, K6T36_06320, K6T36_07795, thrC (K6T36_09565), K6T36_12935, K6T36_15155.
  L-Threonine <=> Glycine. L-Threonine <=> Glycine + Acetaldehyde (R00751, EC 4.1.2.48). Catalysed by threonine aldolase: K6T36_09665.
  L-Homoserine <=> L-Aspartate 4-semialdehyde. L-Homoserine + NAD+ <=> L-Aspartate 4-semialdehyde + NADH + H+ (R01773, EC 1.1.1.3). Catalysed by homoserine dehydrogenase: K6T36_12405.
  L-Homoserine <=> L-Aspartate 4-semialdehyde. L-Homoserine + NADP+ <=> L-Aspartate 4-semialdehyde + NADPH + H+ (R01775, EC 1.1.1.3). Catalysed by homoserine dehydrogenase: K6T36_12405.
  L-Homoserine <=> O-Succinyl-L-homoserine. Succinyl-CoA + L-Homoserine <=> CoA + O-Succinyl-L-homoserine (R01777, EC 2.3.1.46). Catalysed by homoserine O-acetyltransferase/O-succinyltransferase: metX (K6T36_09525), K6T36_16420.
  L-Rhamnulose <=> L-Rhamnulose 1-phosphate. ATP + L-Rhamnulose <=> ADP + L-Rhamnulose 1-phosphate (R03014, EC 2.7.1.5). Catalysed by rhamnulokinase: K6T36_03765.
  N-Succinyl-LL-2,6-diaminoheptanedioate <=> LL-2,6-Diaminoheptanedioate. N-Succinyl-LL-2,6-diaminoheptanedioate + H2O <=> Succinate + LL-2,6-Diaminoheptanedioate (R02734, EC 3.5.1.18). Catalysed by succinyl-diaminopimelate desuccinylase: K6T36_00340.
  LL-2,6-Diaminoheptanedioate <=> meso-2,6-Diaminoheptanedioate (R02735, EC 5.1.1.7). Catalysed by diaminopimelate epimerase: dapF (K6T36_00335).
  meso-2,6-Diaminoheptanedioate <=> L-Lysine. meso-2,6-Diaminoheptanedioate <=> L-Lysine + CO2 (R00451, EC 4.1.1.20). Catalysed by diaminopimelate decarboxylase: lysA (K6T36_00330).
  7-Methyl-3-oxo-6-octenoyl-CoA <=> 5-Methylhex-4-enoyl-CoA + Acetyl-CoA. 7-Methyl-3-oxo-6-octenoyl-CoA + CoA <=> 5-Methylhex-4-enoyl-CoA + Acetyl-CoA (R08091, EC 2.3.1.16). Catalysed by acetyl-CoA acyltransferase: K6T36_07835.
  5-Methyl-3-oxo-4-hexenoyl-CoA <=> 3-Methylcrotonyl-CoA. 5-Methyl-3-oxo-4-hexenoyl-CoA + CoA <=> 3-Methylcrotonyl-CoA + Acetyl-CoA (R08095, EC 2.3.1.16). Catalysed by acetyl-CoA acyltransferase: K6T36_07835.
  2,3,4,5-Tetrahydrodipicolinate <=> (2S,4S)-4-Hydroxy-2,3,4,5-tetrahydrodipicolinate. 2,3,4,5-Tetrahydrodipicolinate + NAD+ + H2O <=> (2S,4S)-4-Hydroxy-2,3,4,5-tetrahydrodipicolinate + NADH + H+ (R04198, EC 1.17.1.8). Catalysed by 4-hydroxy-tetrahydrodipicolinate reductase: dapB (K6T36_00320).
  2,3,4,5-Tetrahydrodipicolinate <=> (2S,4S)-4-Hydroxy-2,3,4,5-tetrahydrodipicolinate. 2,3,4,5-Tetrahydrodipicolinate + NADP+ + H2O <=> (2S,4S)-4-Hydroxy-2,3,4,5-tetrahydrodipicolinate + NADPH + H+ (R04199, EC 1.17.1.8). Catalysed by 4-hydroxy-tetrahydrodipicolinate reductase: dapB.
  2,3,4,5-Tetrahydrodipicolinate <=> N-Succinyl-2-L-amino-6-oxoheptanedioate. Succinyl-CoA + 2,3,4,5-Tetrahydrodipicolinate + H2O <=> CoA + N-Succinyl-2-L-amino-6-oxoheptanedioate (R04365, EC 2.3.1.117). Catalysed by 2,3,4,5-tetrahydropyridine-2,6-dicarboxylate N-succinyltransferase: K6T36_00325.
  3-Sulfocatechol <=> 2-Hydroxymuconate. 3-Sulfocatechol + Oxygen + H2O <=> 2-Hydroxymuconate + Sulfite (R07795, EC 1.13.11.2). Catalysed by catechol 2,3-dioxygenase: K6T36_00105, K6T36_15510.
  Chloroacetaldehyde <=> Chloroacetic acid. Chloroacetaldehyde + NAD+ + H2O <=> Chloroacetic acid + NADH + H+ (R05286, EC 1.2.1.3). Catalysed by aldehyde dehydrogenase (NAD+): K6T36_05570.
  Chloroacetic acid <=> Glycolate. Chloroacetic acid + H2O <=> Glycolate + Hydrochloric acid (R05287, EC 3.8.1.2). Catalysed by 2-haloacid dehalogenase: K6T36_10425.
  trans-3-Chloro-2-propene-1-ol <=> trans-3-Chloroallyl aldehyde. trans-3-Chloro-2-propene-1-ol + NAD+ <=> trans-3-Chloroallyl aldehyde + NADH + H+ (R05233, EC 1.1.1.1). Catalysed by alcohol dehydrogenase: K6T36_00010, K6T36_11615; S-(hydroxymethyl)glutathione dehydrogenase / alcohol dehydrogenase: K6T36_11435.
  trans-3-Chloroallyl aldehyde <=> trans-3-Chloroacrylic acid. trans-3-Chloroallyl aldehyde + H2O <=> trans-3-Chloroacrylic acid + 2 H+ (R05237, EC 1.2.1.3). Catalysed by aldehyde dehydrogenase (NAD+): K6T36_05570.
  cis-3-Chloro-2-propene-1-ol <=> cis-3-Chloroallyl aldehyde. cis-3-Chloro-2-propene-1-ol + NAD+ <=> cis-3-Chloroallyl aldehyde + NADH + H+ (R05234, EC 1.1.1.1). Catalysed by alcohol dehydrogenase: K6T36_00010, K6T36_11615; S-(hydroxymethyl)glutathione dehydrogenase / alcohol dehydrogenase: K6T36_11435.
  cis-3-Chloroallyl aldehyde <=> cis-3-Chloroacrylic acid. cis-3-Chloroallyl aldehyde + H2O <=> cis-3-Chloroacrylic acid + 2 H+ (R05238, EC 1.2.1.3). Catalysed by aldehyde dehydrogenase (NAD+): K6T36_05570.
  3-Vinylcatechol <=> 2-Hydroxy-6-oxoocta-2,4,7-trienoate. 3-Vinylcatechol + Oxygen <=> 2-Hydroxy-6-oxoocta-2,4,7-trienoate (R05404, EC 1.13.11.2). Catalysed by catechol 2,3-dioxygenase: K6T36_00105, K6T36_15510.
  Benzoylacetyl-CoA <=> Benzoyl-CoA. Benzoylacetyl-CoA + CoA <=> Benzoyl-CoA + Acetyl-CoA (R05506, EC 2.3.1.16). Catalysed by acetyl-CoA acyltransferase: K6T36_07835.
  4-Chlorocatechol <=> 5-Chloro-2-hydroxymuconic semialdehyde. 4-Chlorocatechol + Oxygen <=> 5-Chloro-2-hydroxymuconic semialdehyde (R05406, EC 1.13.11.2). Catalysed by catechol 2,3-dioxygenase: K6T36_00105, K6T36_15510.
  1-Hydroxymethylnaphthalene <=> 1-Naphthaldehyde. 1-Hydroxymethylnaphthalene + NAD+ <=> 1-Naphthaldehyde + NADH + H+ (R06917, EC 1.1.1.1). Catalysed by alcohol dehydrogenase: K6T36_00010, K6T36_11615; S-(hydroxymethyl)glutathione dehydrogenase / alcohol dehydrogenase: K6T36_11435.
  (2-Naphthyl)methanol <=> 2-Naphthaldehyde. (2-Naphthyl)methanol + NAD+ <=> 2-Naphthaldehyde + NADH + H+ (R06927, EC 1.1.1.1). Catalysed by alcohol dehydrogenase: K6T36_00010, K6T36_11615; S-(hydroxymethyl)glutathione dehydrogenase / alcohol dehydrogenase: K6T36_11435.
  Phenylacetonitrile <=> 2-Phenylacetamide. Phenylacetonitrile + H2O <=> 2-Phenylacetamide (R07854, EC 4.2.1.84). Catalysed by nitrile hydratase subunit alpha: nthA; nitrile hydratase subunit beta: nthB.
  Bromoxynil <=> 3,5-Dibromo-4-hydroxybenzamide. Bromoxynil + H2O <=> 3,5-Dibromo-4-hydroxybenzamide (R07780, EC 4.2.1.84). Catalysed by nitrile hydratase subunit alpha: nthA; nitrile hydratase subunit beta: nthB.
  Benzonitrile <=> Benzamide. Benzonitrile + H2O <=> Benzamide (R05596, EC 4.2.1.84). Catalysed by nitrile hydratase subunit alpha: nthA; nitrile hydratase subunit beta: nthB.
  2,4-Diamino-6-nitrotoluene <=> 2,4-Diamino-6-hydroxylaminotoluene (R08034, EC 1.2.7.1). Catalysed by pyruvate ferredoxin oxidoreductase alpha subunit: K6T36_02930; pyruvate ferredoxin oxidoreductase beta subunit: K6T36_02935.
  2-Furoate <=> 2-Furoyl-CoA. ATP + 2-Furoate + CoA <=> AMP + Diphosphate + 2-Furoyl-CoA (R02986, EC 6.2.1.31). Catalysed by 2-furoate---CoA ligase: K6T36_15885, K6T36_15905.
  2-Furoyl-CoA <=> S-(5-Hydroxy-2-furoyl)-CoA. 2-Furoyl-CoA + Acceptor + H2O <=> S-(5-Hydroxy-2-furoyl)-CoA + Reduced acceptor (R02987, EC 1.3.99.8). Catalysed by 2-furoyl-CoA dehydrogenase large subunit: K6T36_15890.
  3,24-Dioxocholest-4-en-26-oyl-CoA <=> 3-Oxochol-4-en-24-oyl-CoA. 3,24-Dioxocholest-4-en-26-oyl-CoA + CoA <=> 3-Oxochol-4-en-24-oyl-CoA + Propanoyl-CoA (R13467, EC 2.3.1.16). Catalysed by acetyl-CoA acyltransferase: K6T36_07835.
  3,22-Dioxochol-4-en-24-oyl-CoA <=> 3-Oxopregnene-20-carboxyl-CoA. 3,22-Dioxochol-4-en-24-oyl-CoA + CoA <=> 3-Oxopregnene-20-carboxyl-CoA + Acetyl-CoA (R13471, EC 2.3.1.16). Catalysed by acetyl-CoA acyltransferase: K6T36_07835.
  3-[(3aS,4S,5R,7aS)-5-Hydroxy-7a-methyl-1-oxooctahydro-1H-inden-4-yl]-3-oxopropanoyl-CoA <=> (3aS,4S,5R,7aS)-5-Hydroxy-7a-methyl-1-oxooctahydro-1H-indene-4-carboxyl-CoA + Acetyl-CoA. 3-[(3aS,4S,5R,7aS)-5-Hydroxy-7a-methyl-1-oxooctahydro-1H-inden-4-yl]-3-oxopropanoyl-CoA + CoA <=> (3aS,4S,5R,7aS)-5-Hydroxy-7a-methyl-1-oxooctahydro-1H-indene-4-carboxyl-CoA + Acetyl-CoA (R13479, EC 2.3.1.16). Catalysed by acetyl-CoA acyltransferase: K6T36_07835.
  9-Carboxy-6-methyl-3,7-dioxononanoyl-CoA <=> 7-Carboxy-4-methyl-5-oxoheptanoyl-CoA. 9-Carboxy-6-methyl-3,7-dioxononanoyl-CoA + CoA <=> 7-Carboxy-4-methyl-5-oxoheptanoyl-CoA + Acetyl-CoA (R13483, EC 2.3.1.16). Catalysed by acetyl-CoA acyltransferase: K6T36_07835.

Other genes on the map:
  K6T36_00405: glucose 1-dehydrogenase [K22969; EC 1.1.1.47]
  K6T36_14975: cupin domain-containing protein [K26933; EC 4.2.99.25]

This pathway is Microbial metabolism in diverse environments - Halobaculum roseum.
KEGG pathway hre01120

Modules complete in this genome:
  F420 biosynthesis, archaea (M00378)
  Assimilatory nitrate reduction, nitrate => ammonia (M00531)
  CAM (Crassulacean acid metabolism), dark (M00168)
  Semi-phosphorylative Entner-Doudoroff pathway, gluconate => glycerate-3P (M00308)
  Methylcitrate cycle (M00982)

Related pathways:
  Glycolysis / Gluconeogenesis; Citrate cycle (TCA cycle); Pentose phosphate pathway; Fructose and mannose metabolism; Ascorbate and aldarate metabolism; Purine metabolism; Glycine, serine and threonine metabolism; Lysine biosynthesis; Lysine degradation; Tyrosine metabolism; Phenylalanine metabolism; Chlorocyclohexane and chlorobenzene degradation; Benzoate degradation; Furfural degradation; Inositol phosphate metabolism; Pyruvate metabolism; Xylene degradation; Chloroalkane and chloroalkene degradation; Naphthalene degradation; Aminobenzoate degradation; Glyoxylate and dicarboxylate metabolism; Styrene degradation; Methane metabolism; Carbon fixation by Calvin cycle; Other carbon fixation pathways; Vitamin B6 metabolism; Nicotinate and nicotinamide metabolism; Pinene, camphor and geraniol degradation; Nitrogen metabolism; Sulfur metabolism
